AGORA2 Escherichia coli KTE51: O-glycan degradation
Organism: Escherichia coli KTE51
5 reactions and 2 genes.

- CMP-N-acetyl-beta-neuraminate(2-) + ganglioside GM1 ⇌ CMP + GD1b + H+ in the cytosol. GD1b synthase, encoded by A1SA_RS12055.
- N-Acetyl-D-galactosaminyl-1,4-beta-N-acetylneuraminyl-2,3-alpha-D- galactosyl-1,4-beta-D-glucosylceramide + CMP-N-acetyl-beta-neuraminate(2-) ⇌ CMP + GD2 + H+ in the cytosol. GD2 synthase, encoded by A1SA_RS12055.
- CMP-N-acetyl-beta-neuraminate(2-) + GT1a ⇌ CMP + GQ1 + H+ in the cytosol. GQ1 synthase, encoded by A1SA_RS12055.
- CMP-N-acetyl-beta-neuraminate(2-) + N-acetylneuraminosyl-D-galactosyl-N-acetyl-D-galactosaminyl-(N-acetylneuraminosyl)-D-galactosyl-D-glucosylceramide dianion ⇌ CMP + GT1b + H+ in the cytosol. GT1b synthase, encoded by A1SA_RS12055.
- GT1b + H2O → N-acetylneuraminate + GD1b in the cytosol. Sialidase, Cytosol (Neu2), encoded by WP_000871512.1.